A KEGG organism pathway
Organism: Duncaniella sp. C9 (Prokaryotes > Bacteria > Bacteroidota > Duncaniella)
Derived from the reference map by orthology, which does not show that the pathway is active here.
Only part of this genome's gene assignments is listed here.

Genes:
  pfkA (E7745_00645): 6-phosphofructokinase 1 [K00850; EC 2.7.1.11]
  pnp (E7745_06110): polyribonucleotide nucleotidyltransferase [K00962; EC 2.7.7.8]
  dnaK (E7745_11440): molecular chaperone DnaK [K04043]
  groL (E7745_06670): chaperonin GroEL [K04077; EC 5.6.1.7]
  rnr (E7745_10470): ribonuclease R [K12573; EC 3.1.13.1]
  rny (E7745_02180): ribonucrease Y [K18682; EC 3.1.-.-]

This pathway is RNA degradation - Duncaniella sp. C9.
KEGG pathway duq03018
Class: Genetic Information Processing > Folding, sorting and degradation
